# Cardiolipin Biosynthesis CL(i-14:0/18:2(9Z,11Z)/18:2(9Z,11Z)/i-20:0) (SMP0702730)

Organism: Rattus norvegicus
Category: Metabolite Pathway / Metabolic
Propagated by homology from SMP0242247

## Description
Cardiolipin (CL) is an important component of the inner mitochondrial membrane where it constitutes about 20% of the total lipid composition. It is essential for the optimal function of numerous enzymes that are involved in mitochondrial energy metabolism (Wikipedia). Cardiolipin biosynthesis occurs mainly in the mitochondria, but there also exists an alternative synthesis route for CDP-diacylglycerol that takes place in the endoplasmic reticulum. This second route may supplement this pathway. All membrane-localized enzymes are coloured dark green in the image. First, dihydroxyacetone phosphate (or glycerone phosphate) from glycolysis is used by the cytosolic enzyme glycerol-3-phosphate dehydrogenase [NAD(+)] to synthesize sn-glycerol 3-phosphate. Second, the mitochondrial outer membrane enzyme glycerol-3-phosphate acyltransferase esterifies an acyl-group to the sn-1 position of sn-glycerol 3-phosphate to form 1-acyl-sn-glycerol 3-phosphate (lysophosphatidic acid or LPA). Third, the enzyme 1-acyl-sn-glycerol-3-phosphate acyltransferase converts LPA into phosphatidic acid (PA or 1,2-diacyl-sn-glycerol 3-phosphate) by esterifying an acyl-group to the sn-2 position of the glycerol backbone. PA is then transferred to the inner mitochondrial membrane to continue cardiolipin synthesis. Fourth, magnesium-dependent phosphatidate cytidylyltransferase catalyzes the conversion of PA into CDP-diacylglycerol. Fifth, CDP-diacylglycerol--glycerol-3-phosphate 3-phosphatidyltransferase synthesizes phosphatidylglycerophosphate (PGP). Sixth, phosphatidylglycerophosphatase and protein-tyrosine phosphatase dephosphorylates PGP to form phosphatidylglycerol (PG). Last, cardiolipin synthase catalyzes the synthesis of cardiolipin by transferring a phosphatidyl group from a second CDP-diacylglycerol to PG. It requires a divalent metal cation cofactor.

## References
PMID 15057822, PMID 22673903, PMID 15489334, PMID 15632090